One subsystem of AGORA2 Escherichia coli ARS4 2123, a genome-scale metabolic model of Escherichia coli ARS4 2123, version 2.01: 570 reactions and 119 genes.

1. Demand for ATP, Cytosolic
   ATP + H2O -> ADP + H+ + phosphate  (cytosol)

2. DNA replication
   -> DNA replication  (cytosol)
   Genes: unknown gene and ECARS42123_RS10220 and ECARS42123_RS07165 and unknown gene and (ECARS42123_RS03940 or WP_000059111.1) and unknown gene and ECARS42123_RS03945 and ECARS42123_RS16790 and unknown gene and (WP_000290782.1 or ECARS42123_RS28980 or ECARS42123_RS28955 or ECARS42123_RS02240 or ECARS42123_RS28990 or ECARS42123_RS00055) and unknown genes and ECARS42123_RS19905 and ECARS42123_RS02910 and ECARS42123_RS07235 and (ECARS42123_RS11330 or WP_001281253.1) and ECARS42123_RS21855 and ECARS42123_RS03445 and (ECARS42123_RS16050 or ECARS42123_RS00480 or WP_001295576.1 or WP_000772478.1) and ECARS42123_RS20540 and (ECARS42123_RS00420 or ECARS42123_RS06980 or ECARS42123_RS26095 or WP_000918837.1) and (WP_000072067.1 or ECARS42123_RS03955) and unknown gene

3. Protein biosynthesis
   -> Protein biosynthesis  (cytosol)
   Genes: ECARS42123_RS05945 and ECARS42123_RS05890 and ECARS42123_RS04435 and ECARS42123_RS05950 and ECARS42123_RS05940 and ECARS42123_RS0125030 and (ECARS42123_RS21320 or ECARS42123_RS05975) and ECARS42123_RS04775 and ECARS42123_RS21835 and ECARS42123_RS10280 and ECARS42123_RS01230 and ECARS42123_RS09155 and ECARS42123_RS05830 and ECARS42123_RS01500 and ECARS42123_RS05880 and unknown gene and ECARS42123_RS01505 and ECARS42123_RS13855 and ECARS42123_RS05920 and ECARS42123_RS06000 and ECARS42123_RS18355 and ECARS42123_RS05985 and ECARS42123_RS09590 and ECARS42123_RS05925 and ECARS42123_RS06435 and ECARS42123_RS09170 and ECARS42123_RS05955 and ECARS42123_RS21930 and ECARS42123_RS13130 and ECARS42123_RS05875 and ECARS42123_RS05885 and ECARS42123_RS05650 and ECARS42123_RS05935 and ECARS42123_RS13840 and ECARS42123_RS05870 and (ECARS42123_RS06030 or WP_000004454.1) and ECARS42123_RS05900 and ECARS42123_RS19895 and ECARS42123_RS06430 and ECARS42123_RS02645 and ECARS42123_RS16840 and ECARS42123_RS05905 and ECARS42123_RS02655 and ECARS42123_RS04430 and ECARS42123_RS01510 and ECARS42123_RS22620 and unknown gene and ECARS42123_RS0122930 and ECARS42123_RS05895 and ECARS42123_RS01865 and ECARS42123_RS05930 and ECARS42123_RS05980 and ECARS42123_RS06535 and ECARS42123_RS05915 and ECARS42123_RS13080 and ECARS42123_RS06260 and ECARS42123_RS03935 and ECARS42123_RS18190 and ECARS42123_RS13845 and ECARS42123_RS02650 and ECARS42123_RS05910 and ECARS42123_RS05990 and ECARS42123_RS14225 and ECARS42123_RS05960 and (ECARS42123_RS02905 or ECARS42123_RS21315) and ECARS42123_RS13850 and ECARS42123_RS05965 and unknown genes and ECARS42123_RS05835 and ECARS42123_RS04770 and ECARS42123_RS11880 and ECARS42123_RS06255 and ECARS42123_RS20280 and ECARS42123_RS08900 and ECARS42123_RS13835 and ECARS42123_RS06985

4. RNA transcription
   -> RNA transcription  (cytosol)
   Genes: unknown gene and ECARS42123_RS02640 and unknown gene and ECARS42123_RS05995 and ECARS42123_RS02635 and (ECARS42123_RS06515 or WP_001031057.1) and unknown gene and ECARS42123_RS07030 and ECARS42123_RS10880 and (ECARS42123_RS03930 or WP_000239730.1) and ECARS42123_RS09355 and ECARS42123_RS09165 and (ECARS42123_RS06975 or WP_000437371.1)

Boundary reactions, cytosol, leaves the system: 4-Hydroxy-benzyl alcohol; 5-deoxyribose; 5-Methylthio-D-ribose; S-Adenosyl-4-methylthio-2-oxobutanoate; glycolaldehyde; Hydroquinone; Sodium; Biotin; 5-Deoxyadenosine; glycine betaine; KDO(2)-lipid IV(A) with laurate; [ThiS protein].

Boundary reactions, cytosol, both ways: 4,5-dihydroxy-2,3-pentanedione; Produced biomass; 5,6-Dimethylbenzimidazole; Sulfur; Thiocarboxy-[ThiS protein].

Boundary reactions, extracellular space, both ways: 1,5-Diaminopentane; 1-hydroxy S-ibuprofen; 1-hydroxy S-ibuprofen-glucuronide; 1-OH-midazolam-glucuronide; 1-OH-midazolam; 2-Dehydro-3-deoxy-D-gluconate; 2-Demethylmenaquinone 8; 2-hydroxy-atorvastatin-acid / ortho-hydroxy-atorvastatin acid; 2-hydroxy-atorvastatin-acyl-glucuronide; 2-hydroxy-atorvastatin-lactone / ortho-hydroxy-atorvastatin lactone; 2-hydroxy-atorvastatin-lactone-glucuronide; 2-hydroxy-S-ibuprofen; 2-hydroxy S-ibuprofen-glucuronide; 2-Hydroxyphenylacetate; 2-Oxobutanoate; 2-Hydroxycarbamazepine; 2-Hydroxy Carbamazepine Glucuronide; 2-Hydroxymetronidazole; 2-Hydroxymetronidazole Glucuronide; 3-hydroxy S-ibuprofen; 3-hydroxy S-ibuprofen-glucuronide; 3-methoxy-acetaminophen; 3-Hydroxycarbamazepine; 3-Hydroxy Carbamazepine Glucuronide; 3-Hydroxydesloratadine; 3-Hydroxydesloratadine Glucuronide; 3-Hydroxy N-Desethylamiodarone (3-Hydroxy_MDEA) (M8); 3-Hydroxy N-Desethylamiodarone Glucuronide (3-Hydroxy_MDEA_Glc) (M15); 3-Hydroxymorphinan; 3-Hydroxymorphinan O-Glucuronide; 4-Aminobutanoate; 4-Aminobenzoate; 4-Dehydroxytempol; 4-Dehydroxytempol 1-O-Glucuronide; 4-OH-midazolam-glucuronide; 4-Hydroxydiclofenac; 4-Hydroxydiclofenac Glucuronide; 4-Hydroxybenzyl Ketoprofen; 4-Hydroxybenzyl Ketoprofen Glucuronide; 4-Hydroxy Levamisole (M1); 4-Hydroxy Levamisole Glucuronide; 4-Hydroxymethamphetamine; 4-Hydroxymethamphetamine Glucuronide; 4-Hydroxypropanolol; 4-Hydroxypropranolol Glucuronide; 4-Hydroxytriazolam; 4-Hydroxy Triazolam Glucuronide; 4-Hydroxyvoriconazole; 4-Hydroxyvoriconazole Glucuronide; 4-OH-midazolam; 5-Aminosalicylic Acid (Mesalamine); 5-Fluorouracil; 5-Methyltetrahydrofolate; 5-Hydroxy-Sulfapyridine; 5-Hydroxy-Sulfapyridine-O-Glucuronide; 5-hydroxy-fluvastatin; 5-hydroxy-fluvastatin-glucuronide; 6-beta-OH-gliclazide; 6-beta-OH-gliclazide-glucuronide; 6-hydroxy-fluvastatin; 6-hydroxy-fluvastatin-glucuronide; 7-beta-OH-gliclazide; 7-beta-OH-gliclazide-glucuronide; 7-Dehydrochenodeoxycholate; 3alpha,12alpha-Dihydroxy-7-oxo-5beta-cholanate; 7-hydroxy-Efavirenz; 7-hydroxy-Efavirenz Glucuronide; 8,14-Dihydroxyefavirenz; 8,14-Dihydroxyefavirenz Glucuronide; 8-hydroxy-Efavirenz; 8-hydroxy-Efavirenz Glucuronide; chenodeoxycholate; L-cysteate(1-); N-Hydroxylated Phenacetin; N-Hydroxylated Phenacetin Glucuronide; R-6-Hydroxywarfarin; R-6-Hydroxywarfarin Glucuronate; R-7-Hydroxywarfarin; R-7-Hydroxy Warfarin Glucuronate; R-8-Hydroxywarfarin; R-8-Hydroxywarfarin Glucuronate; S-4-Hydroxywarfarin; S-4-Hydroxywarfarin Glucuronate; S-6-Hydroxywarfarin; S-6-Hydroxywarfarin Glucuronate; Acetate; N-Acetyl-5-Aminosalicylic Acid; Acetyl 4-Aminobenzoylglycine; Acetyl 4-Aminobenzoylglycine Glucuronide; Acetoacetate; Acetaldehyde; N-acetyl-D-glucosamine; N-Acetylisoniazid; acetaminophen/ paracetamol; Acetaminophen Glucuronide; Acetaminophen glucuronide; Adenosine; Adenosylcobalamin; 2-Oxoglutarate; D-alanine; L-alanine; L-alanyl-L-aspartate; L-alanyl-L-glutamine; L-alanyl-L-glutamate; L-alanylglycine; L-alanyl-L-histidine; L-alanyl-L-leucine; L-alanyl-L-threonine; Allantoin; 4-Hydroxyalprazolam; 4-Hydroxyalprazolam Glucuronide; Alpha-Hydroxyalprazolam; Alpha-Hydroxyalprazolam Glucuronide; Desmethylalfentanil (AM14); Desmethylalfentanil Glucuronide (AM14 Glucuronide); AM1c (cyclosporine); AM1c-glucuronide (cyclosporine); N-(4-Hydroxyphenyl)Propanamide (AM5); N-(4-Hydroxyphenyl)Propanamide Glucuronide (AM5 Glucuronide); Desmethylnoralfentanil (AM6); Desmethylnoralfentanil Glucuronide (AM6 Glucuronide); Amiodarone; Carboxylamiodarone (M12); Carboxylamiodarone Glucuronide (M19); Amiodarone Glucuronide (M16); 4-Aminobenzoylglycine; 4-Aminobenzoylglycine Glucuronide; Oxidation Product Of M3 M6; Amantadine M6 Glucuronide; L-arabinose; Arbutin; L-arginine; L-asparagine; L-aspartate; atorvastatin-acid; atorvastatin-acyl-glucuronide / G2; atorvastatin-ether-glucuronide -G1; atorvastatin-lactone; atorvastatin-lactone-ether-glucuronide / G3; (Bis-(P-Hydroxyphenyl)-Pyridyl-2-Methane; Bis-(P-Hydroxy-Phenyl)-Pyridyl-2-Methane Glucuronide; BILR 355; BILR M10; BILR M12; BILR M14; BILR M15; BILR M16; BILR M7; Bosentan; Bosentan Glucuronide.

Boundary reactions, extracellular space, both ways: Biotin; Butyrate; butanesulfonate; benzoate; Benzoic Acid Glucuronide; Benzamide; calcium(2+); S-carboxy ibuprofen; S-carboxy ibuprofen glucuronide; Cob(I)alamin; Cob(II)alamin; Carbamazepine; Carbamazepine Glucuronide; Cadmium; CD6168; CD6168 Glucuronide; L-cysteinylglycine; Chloramphenicol; Chloramphenicol 3-Glucuronide; Choline; Cholate; Citrate; Chloride; Celecoxib; Carboxycelecoxib; Carboxycelecoxib Glucuronide; Celecoxib Glucuronide; Clopidogrel Carboxylic Acid; Clopidogrel Acyl-Beta-D-Glucuronide; Carbon dioxide; Co2+; L-Carnitine; cerivastatin-M1; cerivastatin-M23; cytosine; crotonobetaine; Cu2+; cerivastatin-M1-glucuronide; cerivastatin-M23-glucuronide; Cytidine; Deaminated Amiodarone (M5); Deaminated Amiodarone Glucuronide (M14); 2-deoxyadenosine; Diclofenac; Diclofenac Acyl Glucuronide; deoxycholic acid; Deoxycytidine; Di-N-Desethylamiodarone (DDEA); Di-N-Desethylamiodarone Glucuronide Conjugate (DDEA_Glc); Desmethylastemizole; Desmethylastemozole Glucuronide; Gemcitabine; 2,2-Difluorodeoxyuridine; glycochenodeoxycholate; Deoxyguanosine; 5,6-Dihydro-5-fluorouracil; Digoxin; Digoxin 16-Glucuronide; Deoxyinosine; Deleobuvir; Deleobuvir Glucuronide; Dimethylamine; Dimethyl sulfide; Dimethyl sulfoxide; 5-O-Desmethyl Donepezil; 6-O-Desmethyldonepezil; Donepezil Metabolite M11; Donepezil Metabolite M12; Donepezil Metabolite M13; Donepezil Metabolite M14; Donepezil Metabolite M9; Etravarine Dihydroxylated (M4, M5, M6); Etravarine Dihydroxylated Glucuronide; Dihydroxyvoriconazole; Dihydroxyvoriconazole Glucuronide; 2-deoxy-D-ribose; Deoxyuridine; Dextrorphan; Dextrorphan O-Glucuronide; Efavirenz; Efavirenz Glucuronide; Eltrombopag; Eltrombopag Glucuronide (M2); Eltrombopag M3 (Glucuronide Conjugate); Eltrombopag M4 (Glucuronide Conjugate); Estradiol c; 17beta-estradiol 3-glucosiduronic acid; Estriol c; 16-Glucuronide-estriol; Estrone cytosol; estrone 3-glucosiduronic acid; Ethanolamine; ethanesulfonate; Ethanol; Ezetimibe; Ezetimibe Glucuronide; formaldehyde; 5-Fluorocytosine; Fe2+; Fe3+; Ferrichrome; Folate; Formate; D-Fructose; D-Fructuronate; L-Fucose 1-phosphate; Fumarate; fluvastatin; fluvstatin-glucuronide; des-isopropyl-dihydro-fluvastatin-tetranor; des-isopropyl-dihydro-fluvastatin-tetranor-glucuronide; D-Glucose 6-phosphate; D-Galactose; D-Galactarate; D-Galactonate; galactitol; D-Galacturonate; D-Glucosamine; gamma-butyrobetaine; glycocholate; glucuronide-conjugate of 3-methoxy-acetaminophen; D-glucose; D-gluconate; D-glucarate(2-); D-glucuronate; L-glutamine; Galantamine; Galantamine Glucuronide; L-glutamate; Glycine; Glycyl-L-asparagine; Glycyl-L-aspartate; glycine betaine; Glycerol; Glycerol 3-phosphate; glycolate; Gly-Cys; Glycyl-L-glutamine; Glycyl-L-glutamate; Glycylleucine; Glycyl-L-methionine; Glycylphenylalanine; Glycylproline; Glycyl-L-tyrosine; Gemfibrozil; Gemfibrozil 1-O-Beta-Glucuronide; Gemfibrozil M1 (4-Ring Hydroxylated Metabolite); Gemfibrozil M2 (Benzyl Alcohol Metabolite); Gemfibrozil M3 (Benzoic Acid Metabolite); M3 Glucuronide.

Boundary reactions, extracellular space, both ways: M2 Glucuronide; M1 Glucuronide; Guanosine; glucuronide-thiomethyl-acetaminophen conjugate; proton; Hydrogen; Water; Hexadecanoate (n-C16:0); hexanesulfonate; Hg2+; L-histidine; Hesperetin; Hesperetin 3,7-Diglucuronide; Hesperetin 3-O-Glucuronide (Aglycone Of Hesperidin); Hesperetin 3-O-Sulfate; Hesperetin 3-O-Glucuronide 7-Sulfate; Hesperetin 7-O-Glucuronide (Aglycone Of Hesperidin); Hesperetin 7-O-Sulfate; Hesperetin 7-O-Glucuronide 3-Sulfate; Hypoxanthine; ibuprofen-S; ibuprofen acyl glucuronide; L-Idonate; L-isoleucine; Indomethacin; Indomethacin Glucuronide; indole-3-acetate; Indole; Inosine; Indinavir; Indanyl Glucuronide M1; Isethionic acid; Isoniazid; Isosorbide 5-Mononitrate; Isosorbide 5-Mononitrate 2-Beta-D-Glucuronide; potassium; Ketoprofen (2-(3-Benzoylphenyl)Propionic Acid); Ketoprofen Glucuronide; D-lactate; L-lactate; Lactulose; Lactose; L-leucine; Losartan-E3174/ losartan-M6; Losartan; Losartan-N1-glucuronide; Losartan-M4 (glucuronide derivative); Losartan-N2-glucuronide / Losartan-M7; L-lysine; L-malate; Maltose; Maltohexaose; maltotriose; D-Mannose; D-Mannose 6-phosphate; mannotriose (beta-1,4); Midazolam; Midazolam Glucuronide; Midazolam-Glucuronide; methanol; D-Methionine; L-methionine; L-methionyl-L-alanine; L-methionine-R-sulfoxide; L-Methionine Sulfoxide; magnesium; Misonidazole; Misonidazole Glucuronide; Mn2+; D-Mannitol; 3-(n-Morpholino)Propanesulfonic Acid; Menaquinone 7; Menaquinone 8; Morphine; Morphine 3-Glucuronide; Morphine 6-Glucuronide; methanesulfonate; Metronidazole; Metronidazole Beta-D-Glucuronide; Sodium; Nicotinate; Nicotinamide; Ammonium; NMN; Nitrite; Nitrate; Nisoldipine (M5); Nisoldipine (M5) Glucuronide; Norverapamil; Norverapamil Glucuronide; O2; octadecanoate (n-C18:0); O-Desmethylepigalantamine; O-Desmethylepigalantamine Glucuronide; O-Desmethylgalantamine; O-Desmethylgalantamine Glucuronide; Etravarine Monohydroxylated (M1, M2, M3); Etravarine Monohydroxylated Glucuronide (M7); P-Hydroxyphenobarbital; Phenobarbital O-Glucuronide; Ornithine; oxalate(2-); phenylacetate; Lead; p-Cresol; L-phenylalanine; Protoheme; p-hydroxyphenylpropionic acid; 3-(3-Hydroxyphenyl)Propionate Glucuronide; Phenacetin Glucuronide; hydrogenphosphate; Pimelate; (R)-Pantothenate; Propionate; Diphosphate; Phenylpropanoate; L-proline; Probenecid; Probenecid Acyl Beta-D-Glucuronide; Prontosil; Prontosil Glucuronide; Propranolol; Propranolol Glucuronide; Paroxetine Mi; Paroxetine Mii; Paroxetine Mii Glucuronide; Paroxetine Mi Glucuronide; Putrescine; pitavastatin; pitavastatin-glucuronide; pravastatin; pravastatin glucuronide; Pyridoxamine; Pyridoxal; Pyridoxine; R406; Lactam N-Glucuronide Of R406; R529; Glucuronide R529; R788 (Fostamatinib); Regorafenib; regorafenib-N-ß-glucuronide; Repaglinide; Repaglinide Acyl-Beta-D-Glucuronide; D-ribose; Riboflavin; L-Rhamnose; SKF 104557 (N-Despropyl Ropinirole); SKF 104557 Carbamyl Glucuronide; SKF 96990.

Boundary reactions, extracellular space, both ways: SKF 96990 Glucuronide; Hydroxy Ropinirole; SKF 89124 Glucuronide; rosuvastatin; rosuvastatin-glucuronide; Salicin; Sb-611855 (Intermediate Of M3); Sb_Y (Intermediate Of M4); D-glucitol; SCH 488128; SCH 57871; SCH 57871 Glucuronide; selenate; selenite; D-serine; L-serine; Nw 1689 (N-Dealkylated Safinamide); Nw 1689 Acyl Glucuronide; Sulfathiazole; Sulfathiazole Glucuronide; Siroheme; simvastatin-acyl-glucuronide; 2-Sulfamoylacetylphenol; 2-Sulfamoylacetylphenol Glucuronide; simvastatin dihydroxy acid form; SN-38; SN38 glucuronide; sulfate; Spermidine; Sulfinpyrazone; Sulfinpyrazone Glucuronide; Sulfinpyrazone Sulfone; Sulfinpyrazone Sulfone Glucuronide; Sitagliptin; Sitagliptin M3 (Ether Glucuronide Conjugate Of A Hydroxylated Derivative); Sitagliptin M4 (N-Carbomyl Glucuronide Conjugate); Stachyose; Succinate; Sucrose; sulfoacetate; D-Tagaturonate; N-(2-Methyl-3-Chlorophenyl)-Anthranilic Acid; Taurine; taurocholate; taurochenodeoxycholate; Taurodeoxycholic acid; Troglitazone; Troglitazone Glucuronide; 5,6,7,8-Tetrahydrofolate; Thiamin; L-threonine; thiomethyl-sulphoxide-conjugate-acetaminophen; Thymidine; Tolfenamic Acid; Tolfenamic Acid 1A; Tolfenamic Acid 1B; Tolfenamic Acid 1X; Tolfenamic Acid 2; Tolfenamic Acid 2A; Tolfenamic Acid 3; Tolfenamic Acid 4; N-(2-Hydroxymethyl-3-Chlorophenyl)-Anthranilic Acid; N-(2-Hydroxymethyl-3-Chloro-4-Hydroxyphenyl)-Anthranilic Acid; N-(2-Formyl-3-Chlorophenyl) Anthranilic Acid; N-(2-Methyl-3- Chloro-4-Hydroxyphenyl)-Anthranilic Acid; Tolfenamic Acid M4A; N-(2-Methyl-3-Chloro-5-Hydroxyphenyl)-Anthranilic Acid; Tolfenamic Acid M5A; Tolfenamic Acid M5B; N-(2-Carboxy-3-Chlorophenyl)-Anthranilic Acid; N-(2-Methyl-3-Chloro-4-Metoxyphenyl)-Anthranilic Acid; Telmisartan; Telmisartan Glucuronide; trimethylamine; thiomethyl-conjugate-acetaminophen; Trimethylamine N-oxide; Tolcapone; Tolcapone N-Acetyl Amino Metabolite; Tolcapone N-Acetyl Amino Glucuronide; Tolcapone Amine Derivative; Tolcapone Amine Glucuronide; Tolcapone 3-Beta-D-Glucuronide; Tempol 1-O-Glucuronide And 4-O-Glucoside; Tempol 4-O-Glucoside; Tempol 4-O-Glucuronide; Tempol Hydroxylamine; Trehalose; L-tryptophan; thiomethyl-sulphoxide-acetaminophen-glucuronide; thiosulfate(2-); tetradecanoate (n-C14:0); L-tyrosine; uracil; Uridine; L-valine; Xanthine; xanthosine; aldehydo-D-xylose; Zinc.

Genes: ECARS42123_RS10220, ECARS42123_RS07165, ECARS42123_RS03940, WP_000059111.1, ECARS42123_RS03945, ECARS42123_RS16790, WP_000290782.1, ECARS42123_RS28980, ECARS42123_RS28955, ECARS42123_RS02240, ECARS42123_RS28990, ECARS42123_RS00055, ECARS42123_RS19905, ECARS42123_RS02910, ECARS42123_RS07235, ECARS42123_RS11330, WP_001281253.1, ECARS42123_RS21855, ECARS42123_RS03445, ECARS42123_RS16050, ECARS42123_RS00480, WP_001295576.1, WP_000772478.1, ECARS42123_RS20540, ECARS42123_RS00420, ECARS42123_RS06980, ECARS42123_RS26095, WP_000918837.1, WP_000072067.1, ECARS42123_RS03955, ECARS42123_RS05945, ECARS42123_RS05890, ECARS42123_RS04435, ECARS42123_RS05950, ECARS42123_RS05940, ECARS42123_RS0125030, ECARS42123_RS21320, ECARS42123_RS05975, ECARS42123_RS04775, ECARS42123_RS21835, ECARS42123_RS10280, ECARS42123_RS01230, ECARS42123_RS09155, ECARS42123_RS05830, ECARS42123_RS01500, ECARS42123_RS05880, ECARS42123_RS01505, ECARS42123_RS13855, ECARS42123_RS05920, ECARS42123_RS06000, ECARS42123_RS18355, ECARS42123_RS05985, ECARS42123_RS09590, ECARS42123_RS05925, ECARS42123_RS06435, ECARS42123_RS09170, ECARS42123_RS05955, ECARS42123_RS21930, ECARS42123_RS13130, ECARS42123_RS05875, ECARS42123_RS05885, ECARS42123_RS05650, ECARS42123_RS05935, ECARS42123_RS13840, ECARS42123_RS05870, ECARS42123_RS06030, WP_000004454.1, ECARS42123_RS05900, ECARS42123_RS19895, ECARS42123_RS06430, ECARS42123_RS02645, ECARS42123_RS16840, ECARS42123_RS05905, ECARS42123_RS02655, ECARS42123_RS04430, ECARS42123_RS01510, ECARS42123_RS22620, ECARS42123_RS0122930, ECARS42123_RS05895, ECARS42123_RS01865, ECARS42123_RS05930, ECARS42123_RS05980, ECARS42123_RS06535, ECARS42123_RS05915, ECARS42123_RS13080, ECARS42123_RS06260, ECARS42123_RS03935, ECARS42123_RS18190, ECARS42123_RS13845, ECARS42123_RS02650, ECARS42123_RS05910, ECARS42123_RS05990, ECARS42123_RS14225, ECARS42123_RS05960, ECARS42123_RS02905, ECARS42123_RS21315, ECARS42123_RS13850, ECARS42123_RS05965, ECARS42123_RS05835, ECARS42123_RS04770, ECARS42123_RS11880, ECARS42123_RS06255, ECARS42123_RS20280, ECARS42123_RS08900, ECARS42123_RS13835, ECARS42123_RS06985, ECARS42123_RS02640, ECARS42123_RS05995, ECARS42123_RS02635, ECARS42123_RS06515, WP_001031057.1, ECARS42123_RS07030, ECARS42123_RS10880, ECARS42123_RS03930, WP_000239730.1, ECARS42123_RS09355, ECARS42123_RS09165, ECARS42123_RS06975, WP_000437371.1

Subsystem: Exchange/demand reaction